5-aminoimidazole ribonucleotide biosynthesis I in an organism or community that the file does not name
Subsystem of Rectum.out.p_ctg.gfa.seq.fa.len.linear.fa.bin.721 (ParkinsonLab/ChickenGIT_modeling), a genome-scale metabolic model of an organism or community that the file does not name. It holds 3 reactions and 3 genes.

1. 5-phosphoribosylamine:diphosphate phospho-alpha-D-ribosyltransferase (glutamate-amidating), EC 2.4.2.14
   H2O + PRPP + L-Glutamine -> H+ + PPi + L-Glutamate + 5-Phosphoribosylamine  (cytosol)
   Genes: sequence_2_1132883_1131546
   KEGG R01072; MetaNetX MNXR100287

2. 5-Phospho-D-ribosylamine:glycine ligase (ADP-forming), EC 6.3.4.13, 6.3.1.3
   ATP + Glycine + 5-Phosphoribosylamine -> ADP + Phosphate + H+ + GAR  (cytosol)
   Genes: sequence_2_1128211_1127093
   KEGG R04144; MetaNetX MNXR103139

3. 2-(Formamido)-N1-(5-phosphoribosyl)acetamidine cyclo-ligase (ADP-forming), EC 6.3.3.1
   ATP + 5'-Phosphoribosylformylglycinamidine -> ADP + Phosphate + H+ + AIR  (cytosol)
   Genes: sequence_2_1131239_1130433
   MetaNetX MNXR108734

Genes: sequence_2_1132883_1131546, sequence_2_1128211_1127093, sequence_2_1131239_1130433